Biotin metabolism - Brachyspira hyodysenteriae B204
KEGG pathway bhyb00780
Organism: Brachyspira hyodysenteriae B204 (Prokaryotes > Bacteria > Spirochaetota > Brachyspira)
Derived from the reference map by orthology, which does not show that the pathway is active here.
Only part of this genome's gene assignments is listed here.
Class: Metabolism > Metabolism of cofactors and vitamins

Biotin (vitamin H or vitamin B7) is the essential cofactor of biotin-dependent carboxylases, such as pyruvate carboxylase and acetyl-CoA carboxylase. Mammals cannot synthesize biotin, while in bacteria, fungi, and plants it is synthesized from pimelate thioester through different pathways. In E. coli and many organisms, pimelate thioester is derived from malonyl-ACP. The pathway starts with the methylation to malonyl-ACP methyl ester, followed by the fatty acid chain elongation cycle to form pimeloyl-ACP methyl ester, which is then demethylated to form pimeloyl-ACP. Pimeloyl-ACP is converted to biotin through the final four steps in the biotin bicyclic ring assembly, which are conserved among biotin-producing organisms. In B. subtilis, biotin is derived from pimeloyl-ACP formed by oxidative cleavage of long-chain acyl-ACPs. Some bacteria synthesize biotin from pimeloyl-CoA derived from pimelate. Biotin is covalently attached to biotin-dependent carboxylase by biotin protein ligase, also known as holocarboxylase synthase in mammals, to form an active holocarboxylase. After degradation of the biotinylated carboxylase into biocytin, it is further degraded by biotinidase to release free biotin, which is recycled in holocarboxylase synthesis. Biotin is catabolized by beta-oxidation of the valeric acid side chain or oxidation of sulfur in the heterocyclic ring.

## Reactions
Malonyl-[acp] methyl ester => 3-Ketoglutaryl-[acp] methyl ester. Malonyl-[acp] methyl ester + Malonyl-[acyl-carrier protein] <=> 3-Ketoglutaryl-[acp] methyl ester + CO2 + Acyl-carrier protein (R10115, EC 2.3.1.179). Catalysed by 3-oxoacyl-[acyl-carrier-protein] synthase II: fabF (B204_002396).
Glutaryl-[acp] methyl ester => 3-Ketopimeloyl-[acp] methyl ester. Glutaryl-[acp] methyl ester + Malonyl-[acyl-carrier protein] <=> 3-Ketopimeloyl-[acp] methyl ester + CO2 + Acyl-carrier protein (R10119, EC 2.3.1.179). Catalysed by 3-oxoacyl-[acyl-carrier-protein] synthase II: fabF.
8-Amino-7-oxononanoate => 7,8-Diaminononanoate. S-Adenosyl-L-methionine + 8-Amino-7-oxononanoate <=> S-Adenosyl-4-methylthio-2-oxobutanoate + 7,8-Diaminononanoate (R03231, EC 2.6.1.62). Catalysed by adenosylmethionine---8-amino-7-oxononanoate aminotransferase: bioA (B204_001837).
Dethiobiotin => Biotin. Dethiobiotin + Sulfur donor + 2 S-Adenosyl-L-methionine + 2 e- + 2 H+ <=> Biotin + 2 L-Methionine + 2 5'-Deoxyadenosine (R01078, EC 2.8.1.6). Catalysed by biotin synthase: bioB (B204_001839), hydE (B204_002469).
